# Biosynthesis of amino acids - Coraliomargarita algicola
KEGG pathway calg01230
Organism: Coraliomargarita algicola (Prokaryotes > Bacteria > Verrucomicrobiota > Coraliomargarita)
Genes are placed on KEGG's reference pathway by orthology. The organism may not use every step.
Only part of this genome's gene assignments is listed here.
Class: Pathway map

Valine/isoleucine biosynthesis, pyruvate => valine / 2-oxobutanoate => isoleucine (module M00019, complete in this genome)
(1) Pyruvate => (S)-2-Acetolactate. (S)-2-Acetolactate + CO2 <=> 2 Pyruvate (R00226, EC 2.2.1.6). Catalysed by acetolactate synthase I/II/III large subunit: ilvB (SH580_02205), ilvB (SH580_13255); acetolactate synthase I/III small subunit: ilvN (SH580_18485).
(2) (S)-2-Acetolactate <=> 3-Hydroxy-3-methyl-2-oxobutanoic acid (R05071, EC 1.1.1.86). Catalysed by ketol-acid reductoisomerase: ilvC (SH580_18480).
(3) 3-Hydroxy-3-methyl-2-oxobutanoic acid => (R)-2,3-Dihydroxy-3-methylbutanoate. (R)-2,3-Dihydroxy-3-methylbutanoate + NADP+ <=> 3-Hydroxy-3-methyl-2-oxobutanoic acid + NADPH + H+ (R04440, EC 1.1.1.86). Catalysed by ketol-acid reductoisomerase: ilvC.
Alternative to steps 2-3: (S)-2-Acetolactate => (R)-2,3-Dihydroxy-3-methylbutanoate. (R)-2,3-Dihydroxy-3-methylbutanoate + NADP+ <=> (S)-2-Acetolactate + NADPH + H+ (R04439, EC 1.1.1.86). Catalysed by ketol-acid reductoisomerase: ilvC.
(4) (R)-2,3-Dihydroxy-3-methylbutanoate => 3-Methyl-2-oxobutanoic acid. (R)-2,3-Dihydroxy-3-methylbutanoate <=> 3-Methyl-2-oxobutanoic acid + H2O (R04441, EC 4.2.1.9). Catalysed by dihydroxy-acid dehydratase: ilvD (SH580_19010).
(5) 3-Methyl-2-oxobutanoic acid <=> L-Valine. L-Valine + 2-Oxoglutarate <=> 3-Methyl-2-oxobutanoic acid + L-Glutamate (R01214, EC 2.6.1.42). Catalysed by branched-chain amino acid aminotransferase: ilvE (SH580_19180).
(6) New starting compound: 2-Oxobutanoate => (S)-2-Aceto-2-hydroxybutanoate. Pyruvate + 2-Oxobutanoate <=> (S)-2-Aceto-2-hydroxybutanoate + CO2 (R08648, EC 2.2.1.6). Catalysed by acetolactate synthase I/II/III large subunit: ilvB; acetolactate synthase I/III small subunit: ilvN.
(7) (S)-2-Aceto-2-hydroxybutanoate <=> (R)-3-Hydroxy-3-methyl-2-oxopentanoate (R05069, EC 1.1.1.86). Catalysed by ketol-acid reductoisomerase: ilvC.
(8) (R)-3-Hydroxy-3-methyl-2-oxopentanoate => (R)-2,3-Dihydroxy-3-methylpentanoate. (R)-2,3-Dihydroxy-3-methylpentanoate + NADP+ <=> (R)-3-Hydroxy-3-methyl-2-oxopentanoate + NADPH + H+ (R05068, EC 1.1.1.86). Catalysed by ketol-acid reductoisomerase: ilvC.
(9) (R)-2,3-Dihydroxy-3-methylpentanoate => (S)-3-Methyl-2-oxopentanoic acid. (R)-2,3-Dihydroxy-3-methylpentanoate <=> (S)-3-Methyl-2-oxopentanoic acid + H2O (R05070, EC 4.2.1.9). Catalysed by dihydroxy-acid dehydratase: ilvD.
(10) (S)-3-Methyl-2-oxopentanoic acid <=> L-Isoleucine. L-Isoleucine + 2-Oxoglutarate <=> (S)-3-Methyl-2-oxopentanoic acid + L-Glutamate (R02199, EC 2.6.1.42). Catalysed by branched-chain amino acid aminotransferase: ilvE.

Pentose phosphate pathway, non-oxidative phase, fructose-6P => ribose-5P (module M00007, complete in this genome)
(1) D-Fructose 6-phosphate + D-Glyceraldehyde 3-phosphate <=> D-Erythrose 4-phosphate + D-Xylulose 5-phosphate (R01067, EC 2.2.1.1). Catalysed by transketolase: tkt (SH580_08475).
(2) D-Erythrose 4-phosphate + D-Fructose 6-phosphate <=> Sedoheptulose 7-phosphate + D-Glyceraldehyde 3-phosphate. Sedoheptulose 7-phosphate + D-Glyceraldehyde 3-phosphate <=> D-Erythrose 4-phosphate + D-Fructose 6-phosphate (R08575, EC 2.2.1.2). Catalysed by transaldolase: tal (SH580_09475).
(3) Sedoheptulose 7-phosphate + D-Glyceraldehyde 3-phosphate <=> D-Ribose 5-phosphate + D-Xylulose 5-phosphate (R01641, EC 2.2.1.1). Catalysed by transketolase: tkt.
(4) D-Xylulose 5-phosphate <=> D-Ribulose 5-phosphate. D-Ribulose 5-phosphate <=> D-Xylulose 5-phosphate (R01529, EC 5.1.3.1). Catalysed by ribulose-phosphate 3-epimerase: rpe (SH580_03925).
(5) D-Ribulose 5-phosphate <=> D-Ribose 5-phosphate. D-Ribose 5-phosphate <=> D-Ribulose 5-phosphate (R01056, EC 5.3.1.6). Catalysed by ribose 5-phosphate isomerase B: rpiB (SH580_10790).

Lysine biosynthesis, DAP aminotransferase pathway, aspartate => lysine (module M00527, complete in this genome)
(1) L-Aspartate => 4-Phospho-L-aspartate. Reaction R00480.
(2) 4-Phospho-L-aspartate => L-Aspartate 4-semialdehyde. Reaction R02291.
(3) L-Aspartate 4-semialdehyde => (2S,4S)-4-Hydroxy-2,3,4,5-tetrahydrodipicolinate. L-Aspartate 4-semialdehyde + Pyruvate <=> (2S,4S)-4-Hydroxy-2,3,4,5-tetrahydrodipicolinate + H2O (R10147, EC 4.3.3.7). Catalysed by 4-hydroxy-tetrahydrodipicolinate synthase: dapA (SH580_02020).
(4) (2S,4S)-4-Hydroxy-2,3,4,5-tetrahydrodipicolinate => 2,3,4,5-Tetrahydrodipicolinate. 2,3,4,5-Tetrahydrodipicolinate + NAD+ + H2O <=> (2S,4S)-4-Hydroxy-2,3,4,5-tetrahydrodipicolinate + NADH + H+ (R04198, EC 1.17.1.8). Catalysed by 4-hydroxy-tetrahydrodipicolinate reductase: dapB (SH580_02025). Alternatively: 2,3,4,5-Tetrahydrodipicolinate + NADP+ + H2O <=> (2S,4S)-4-Hydroxy-2,3,4,5-tetrahydrodipicolinate + NADPH + H+ (R04199, EC 1.17.1.8). Catalysed by 4-hydroxy-tetrahydrodipicolinate reductase: dapB.
(5) 2,3,4,5-Tetrahydrodipicolinate => LL-2,6-Diaminoheptanedioate. Reaction R07613.
(6) LL-2,6-Diaminoheptanedioate <=> meso-2,6-Diaminoheptanedioate (R02735, EC 5.1.1.7). Catalysed by diaminopimelate epimerase: dapF (SH580_10670).
(7) meso-2,6-Diaminoheptanedioate => L-Lysine. Reaction R00451.

Tryptophan biosynthesis, chorismate => tryptophan (module M00023, complete in this genome)
(1) Chorismate => Anthranilate. Chorismate + Ammonia <=> Anthranilate + Pyruvate + H2O (R00985, EC 4.1.3.27). Catalysed by anthranilate synthase component I: trpE (SH580_16120). Alternatively: Chorismate + L-Glutamine <=> Anthranilate + Pyruvate + L-Glutamate (R00986, EC 4.1.3.27). Catalysed by anthranilate synthase component I: trpE.
(2) Anthranilate => N-(5-Phospho-D-ribosyl)anthranilate. Reaction R01073.
(3) N-(5-Phospho-D-ribosyl)anthranilate => 1-(2-Carboxyphenylamino)-1-deoxy-D-ribulose 5-phosphate. Reaction R03509.
(4) 1-(2-Carboxyphenylamino)-1-deoxy-D-ribulose 5-phosphate => Indoleglycerol phosphate. 1-(2-Carboxyphenylamino)-1-deoxy-D-ribulose 5-phosphate <=> Indoleglycerol phosphate + CO2 + H2O (R03508, EC 4.1.1.48). Catalysed by indole-3-glycerol phosphate synthase: SH580_14515.
(5) Indoleglycerol phosphate => L-Tryptophan. L-Serine + Indoleglycerol phosphate <=> L-Tryptophan + D-Glyceraldehyde 3-phosphate + H2O (R02722, EC 4.2.1.20). Catalysed by tryptophan synthase alpha chain: trpA (SH580_09875).

Ornithine biosynthesis, glutamate => ornithine (module M00028, complete in this genome)
(1) L-Glutamate => N-Acetyl-L-glutamate. Acetyl-CoA + L-Glutamate <=> CoA + N-Acetyl-L-glutamate (R00259, EC 2.3.1.1). Catalysed by glutamate N-acetyltransferase / amino-acid N-acetyltransferase: argJ (SH580_08715); amino-acid N-acetyltransferase: argA (SH580_15475).
(2) N-Acetyl-L-glutamate => N-Acetyl-L-glutamate 5-phosphate. ATP + N-Acetyl-L-glutamate <=> ADP + N-Acetyl-L-glutamate 5-phosphate (R02649, EC 2.7.2.8). Catalysed by acetylglutamate kinase: argB (SH580_08720).
(3) N-Acetyl-L-glutamate 5-phosphate => N-Acetyl-L-glutamate 5-semialdehyde. N-Acetyl-L-glutamate 5-semialdehyde + Orthophosphate + NADP+ <=> N-Acetyl-L-glutamate 5-phosphate + NADPH + H+ (R03443, EC 1.2.1.38). Catalysed by N-acetyl-gamma-glutamyl-phosphate reductase: argC (SH580_08710).
(4) N-Acetyl-L-glutamate 5-semialdehyde => N-Acetylornithine. Reaction R02283.
(5) N-Acetylornithine => L-Ornithine. N-Acetylornithine + L-Glutamate <=> L-Ornithine + N-Acetyl-L-glutamate (R02282, EC 2.3.1.35). Catalysed by glutamate N-acetyltransferase / amino-acid N-acetyltransferase: argJ.

Proline biosynthesis, glutamate => proline (module M00015, complete in this genome)
(1) L-Glutamate => L-Glutamyl 5-phosphate. ATP + L-Glutamate <=> ADP + L-Glutamyl 5-phosphate (R00239, EC 2.7.2.11). Catalysed by glutamate 5-kinase: proB (SH580_15895).
(2) L-Glutamyl 5-phosphate => L-Glutamate 5-semialdehyde. Reaction R03313.
(3) L-Glutamate 5-semialdehyde => (S)-1-Pyrroline-5-carboxylate. L-Glutamate 5-semialdehyde <=> (S)-1-Pyrroline-5-carboxylate + H2O (R03314). Non-enzymatic.
(4) (S)-1-Pyrroline-5-carboxylate => L-Proline. L-Proline + NADP+ <=> (S)-1-Pyrroline-5-carboxylate + NADPH + H+ (R01251, EC 1.5.1.2). Catalysed by pyrroline-5-carboxylate reductase: proC (SH580_10470).

Histidine biosynthesis, PRPP => histidine (module M00026, partly present)
(1) 5-Phospho-alpha-D-ribose 1-diphosphate => 1-(5-Phospho-D-ribosyl)-ATP. 1-(5-Phospho-D-ribosyl)-ATP + Diphosphate <=> ATP + 5-Phospho-alpha-D-ribose 1-diphosphate (R01071, EC 2.4.2.17). Catalysed by ATP phosphoribosyltransferase: hisG (SH580_14115).
(2) 1-(5-Phospho-D-ribosyl)-ATP => Phosphoribosyl-AMP. Reaction R04035.
(3) Phosphoribosyl-AMP => 5-(5-Phospho-D-ribosylaminoformimino)-1-(5-phosphoribosyl)-imidazole-4-carboxamide. Reaction R04037.
(4) 5-(5-Phospho-D-ribosylaminoformimino)-1-(5-phosphoribosyl)-imidazole-4-carboxamide <=> N-(5'-Phospho-D-1'-ribulosylformimino)-5-amino-1-(5''-phospho-D-ribosyl)-4-imidazolecarboxamide (R04640, EC 5.3.1.16). Catalysed by phosphoribosylformimino-5-aminoimidazole carboxamide ribotide isomerase: hisA (SH580_12795).
(5) N-(5'-Phospho-D-1'-ribulosylformimino)-5-amino-1-(5''-phospho-D-ribosyl)-4-imidazolecarboxamide => D-erythro-1-(Imidazol-4-yl)glycerol 3-phosphate. N-(5'-Phospho-D-1'-ribulosylformimino)-5-amino-1-(5''-phospho-D-ribosyl)-4-imidazolecarboxamide + L-Glutamine <=> D-erythro-1-(Imidazol-4-yl)glycerol 3-phosphate + 1-(5'-Phosphoribosyl)-5-amino-4-imidazolecarboxamide + L-Glutamate (R04558, EC 4.3.2.10). Catalysed by imidazole glycerol-phosphate synthase subunit HisF: hisF (SH580_20925); imidazole glycerol-phosphate synthase subunit HisH: hisH (SH580_16105).
(6) D-erythro-1-(Imidazol-4-yl)glycerol 3-phosphate => 3-(Imidazol-4-yl)-2-oxopropyl phosphate. D-erythro-1-(Imidazol-4-yl)glycerol 3-phosphate <=> 3-(Imidazol-4-yl)-2-oxopropyl phosphate + H2O (R03457, EC 4.2.1.19). Catalysed by imidazoleglycerol-phosphate dehydratase: hisB (SH580_07540).
(7) 3-(Imidazol-4-yl)-2-oxopropyl phosphate => L-Histidinol phosphate. Reaction R03243.
(8) L-Histidinol phosphate => L-Histidinol. L-Histidinol phosphate + H2O <=> L-Histidinol + Orthophosphate (R03013, EC 3.1.3.15). Catalysed by histidinol-phosphatase (PHP family): SH580_15310.
(9) L-Histidinol => L-Histidinal. L-Histidinol + NAD+ <=> L-Histidinal + NADH + H+ (R03012, EC 1.1.1.23). Catalysed by histidinol dehydrogenase: hisD (SH580_07565).
(10) L-Histidinal => L-Histidine. L-Histidinal + H2O + NAD+ <=> L-Histidine + NADH + H+ (R01163, EC 1.1.1.23). Catalysed by histidinol dehydrogenase: hisD.

Glycolysis, core module involving three-carbon compounds (module M00002, partly present)
(1) Glycerone phosphate <=> D-Glyceraldehyde 3-phosphate. D-Glyceraldehyde 3-phosphate <=> Glycerone phosphate (R01015, EC 5.3.1.1). Catalysed by triosephosphate isomerase (TIM): tpiA (SH580_13655).
(2) D-Glyceraldehyde 3-phosphate <=> 3-Phospho-D-glyceroyl phosphate. D-Glyceraldehyde 3-phosphate + Orthophosphate + NAD+ <=> 3-Phospho-D-glyceroyl phosphate + NADH + H+ (R01061, EC 1.2.1.12). Catalysed by glyceraldehyde 3-phosphate dehydrogenase (phosphorylating): gap (SH580_13645).
(3) 3-Phospho-D-glyceroyl phosphate <=> 3-Phospho-D-glycerate. Reaction R01512.
(4) 3-Phospho-D-glycerate <=> 2-Phospho-D-glycerate. 2-Phospho-D-glycerate <=> 3-Phospho-D-glycerate (R01518, EC 5.4.2.12). Catalysed by 2,3-bisphosphoglycerate-independent phosphoglycerate mutase: gpmI (SH580_21905).
(5) 2-Phospho-D-glycerate <=> Phosphoenolpyruvate. 2-Phospho-D-glycerate <=> Phosphoenolpyruvate + H2O (R00658, EC 4.2.1.11). Catalysed by enolase 1/2/3: eno (SH580_04275).
(6) Phosphoenolpyruvate => Pyruvate. Reaction R00200.

Isoleucine biosynthesis, pyruvate => 2-oxobutanoate (module M00535, partly present)
(1) Pyruvate => (R)-2-Methylmalate. Reaction R07399.
(2) (R)-2-Methylmalate => 2-Methylmaleate. (R)-2-Methylmalate <=> 2-Methylmaleate + H2O (R03896, EC 4.2.1.35). Catalysed by 3-isopropylmalate/(R)-2-methylmalate dehydratase large subunit: leuC (SH580_16060); 3-isopropylmalate/(R)-2-methylmalate dehydratase small subunit: leuD (SH580_16065).
(3) 2-Methylmaleate => D-erythro-3-Methylmalate. 2-Methylmaleate + H2O <=> D-erythro-3-Methylmalate (R03898, EC 4.2.1.35). Catalysed by 3-isopropylmalate/(R)-2-methylmalate dehydratase large subunit: leuC; 3-isopropylmalate/(R)-2-methylmalate dehydratase small subunit: leuD.
(4) D-erythro-3-Methylmalate => 2-Oxobutanoate. 2-Oxobutanoate + CO2 + NADH + H+ <=> D-erythro-3-Methylmalate + NAD+ (R00994, EC 1.1.1.85). Catalysed by 3-isopropylmalate dehydrogenase: leuB (SH580_01370).

Formaldehyde assimilation, ribulose monophosphate pathway (module M00345, partly present)
(1) D-Ribulose 5-phosphate + Formaldehyde <=> D-arabino-Hex-3-ulose 6-phosphate. Reaction R05338.
(2) D-arabino-Hex-3-ulose 6-phosphate <=> D-Fructose 6-phosphate. Reaction R05339.
(3) D-Fructose 6-phosphate <=> D-Fructose 1,6-bisphosphate. ATP + D-Fructose 6-phosphate <=> ADP + D-Fructose 1,6-bisphosphate (R00756, EC 2.7.1.11). Catalysed by ATP-dependent phosphofructokinase / diphosphate-dependent phosphofructokinase: SH580_10620.
(4) D-Fructose 1,6-bisphosphate <=> D-Glyceraldehyde 3-phosphate. D-Fructose 1,6-bisphosphate <=> Glycerone phosphate + D-Glyceraldehyde 3-phosphate (R01068, EC 4.1.2.13). Catalysed by fructose-bisphosphate aldolase, class II: fbaA (SH580_10740).

Arginine biosynthesis, ornithine => arginine (module M00844, partly present)
(1) Carbamoyl phosphate + L-Ornithine => L-Citrulline. Carbamoyl phosphate + L-Ornithine <=> Orthophosphate + L-Citrulline (R01398, EC 2.1.3.3). Catalysed by ornithine carbamoyltransferase: argF (SH580_08730).
(2) L-Citrulline + L-Aspartate => N-(L-Arginino)succinate. Reaction R01954.
(3) N-(L-Arginino)succinate => L-Arginine + Fumarate. N-(L-Arginino)succinate <=> Fumarate + L-Arginine (R01086, EC 4.3.2.1). Catalysed by argininosuccinate lyase: argH (SH580_19145).

Further reactions
O-Succinyl-L-homoserine => L-Cystathionine. O-Succinyl-L-homoserine + L-Cysteine <=> L-Cystathionine + Succinate (R03260, EC 2.5.1.48). Catalysed by cystathionine gamma-synthase: SH580_11095.
L-Homoserine => O-Phospho-L-homoserine. ATP + L-Homoserine <=> ADP + O-Phospho-L-homoserine (R01771, EC 2.7.1.39). Catalysed by phosphoserine / homoserine phosphotransferase: thrH (SH580_12610).
L-Cystathionine => L-Homocysteine. L-Cystathionine + H2O <=> L-Homocysteine + Ammonia + Pyruvate (R01286, EC 4.4.1.13). Catalysed by cysteine-S-conjugate beta-lyase: SH580_14075.
2-Dehydro-3-deoxy-D-arabino-heptonate 7-phosphate => 3-Dehydroquinate. 2-Dehydro-3-deoxy-D-arabino-heptonate 7-phosphate <=> 3-Dehydroquinate + Orthophosphate (R03083, EC 4.2.3.4). Catalysed by 3-dehydroquinate synthase: aroB (SH580_19480).
3-Dehydroquinate => 3-Dehydroshikimate. 3-Dehydroquinate <=> 3-Dehydroshikimate + H2O (R03084, EC 4.2.1.10). Catalysed by 3-dehydroquinate dehydratase II: aroQ (SH580_09945).
Shikimate 3-phosphate => 5-O-(1-Carboxyvinyl)-3-phosphoshikimate. Phosphoenolpyruvate + Shikimate 3-phosphate <=> Orthophosphate + 5-O-(1-Carboxyvinyl)-3-phosphoshikimate (R03460, EC 2.5.1.19). Catalysed by 3-phosphoshikimate 1-carboxyvinyltransferase: aroA (SH580_12050).
5-O-(1-Carboxyvinyl)-3-phosphoshikimate => Chorismate. 5-O-(1-Carboxyvinyl)-3-phosphoshikimate <=> Chorismate + Orthophosphate (R01714, EC 4.2.3.5). Catalysed by chorismate synthase: aroC (SH580_16750).
L-Threonine => 2-Oxobutanoate. L-Threonine <=> 2-Oxobutanoate + Ammonia (R00996, EC 4.3.1.19). Catalysed by threonine dehydratase: ilvA (SH580_04265).
L-Methionine => S-Adenosyl-L-methionine. Orthophosphate + Diphosphate + S-Adenosyl-L-methionine <=> ATP + L-Methionine + H2O (R00177, EC 2.5.1.6). Catalysed by S-adenosylmethionine synthetase: metK (SH580_05745).
O-Phospho-L-homoserine => L-Threonine. O-Phospho-L-homoserine + H2O <=> L-Threonine + Orthophosphate (R01466, EC 4.2.3.1). Catalysed by threonine synthase: thrC (SH580_15920).
O-Phospho-L-serine => L-Serine. O-Phospho-L-serine + H2O <=> L-Serine + Orthophosphate (R00582, EC 3.1.3.3). Catalysed by phosphoserine / homoserine phosphotransferase: thrH.
Chorismate <=> Prephenate (R01715, EC 5.4.99.5). Catalysed by chorismate mutase / prephenate dehydratase: pheA (SH580_19020).
Prephenate => Phenylpyruvate. Prephenate <=> Phenylpyruvate + H2O + CO2 (R01373, EC 4.2.1.51). Catalysed by chorismate mutase / prephenate dehydratase: pheA.
Phenylpyruvate => L-Phenylalanine. L-Phenylalanine + 2-Oxoglutarate <=> Phenylpyruvate + L-Glutamate (R00694, EC 2.6.1.1). Catalysed by aspartate aminotransferase: SH580_09435.
3-(4-Hydroxyphenyl)pyruvate => L-Tyrosine. L-Tyrosine + 2-Oxoglutarate <=> 3-(4-Hydroxyphenyl)pyruvate + L-Glutamate (R00734, EC 2.6.1.1). Catalysed by aspartate aminotransferase: SH580_09435.
Oxaloacetate + Acetyl-CoA => Citrate. Citrate + CoA <=> Acetyl-CoA + H2O + Oxaloacetate (R00351, EC 2.3.3.1). Catalysed by citrate synthase: SH580_16110.
L-Arogenate => L-Phenylalanine. L-Arogenate <=> L-Phenylalanine + H2O + CO2 (R00691, EC 4.2.1.51). Catalysed by chorismate mutase / prephenate dehydratase: pheA.
O-Acetyl-L-serine + Hydrogen sulfide => L-Cysteine. O-Acetyl-L-serine + Hydrogen sulfide <=> L-Cysteine + Acetate (R00897, EC 2.5.1.47). Catalysed by cysteine synthase: cysK (SH580_14545).
L-Aspartate 4-semialdehyde => L-2,4-Diaminobutanoate. L-Glutamate + L-Aspartate 4-semialdehyde <=> 2-Oxoglutarate + L-2,4-Diaminobutanoate (R06977, EC 2.6.1.76). Catalysed by diaminobutyrate-2-oxoglutarate transaminase: ectB (SH580_08145).
3-Methyl-2-oxobutanoic acid => alpha-Isopropylmalate. alpha-Isopropylmalate + CoA <=> Acetyl-CoA + 3-Methyl-2-oxobutanoic acid + H2O (R01213, EC 2.3.3.13). Catalysed by 2-isopropylmalate synthase: cimA (SH580_03595), leuA (SH580_15715).
alpha-Isopropylmalate => (2R,3S)-3-Isopropylmalate. (2R,3S)-3-Isopropylmalate <=> alpha-Isopropylmalate (R10170, EC 4.2.1.33). Catalysed by 3-isopropylmalate/(R)-2-methylmalate dehydratase large subunit: leuC; 3-isopropylmalate/(R)-2-methylmalate dehydratase small subunit: leuD.
(2R,3S)-3-Isopropylmalate => 4-Methyl-2-oxopentanoate. (2R,3S)-3-Isopropylmalate + NAD+ <=> 4-Methyl-2-oxopentanoate + CO2 + NADH + H+ (R10052, EC 1.1.1.85). Catalysed by 3-isopropylmalate dehydrogenase: leuB.
L-Aspartate <=> Oxaloacetate. L-Aspartate + 2-Oxoglutarate <=> Oxaloacetate + L-Glutamate (R00355, EC 2.6.1.1). Catalysed by aspartate aminotransferase: SH580_09435.
Glycine <=> L-Serine. 5,10-Methylenetetrahydrofolate + Glycine + H2O <=> Tetrahydrofolate + L-Serine (R00945, EC 2.1.2.1). Catalysed by glycine hydroxymethyltransferase: glyA (SH580_09500).
L-Serine => Pyruvate. L-Serine <=> Pyruvate + Ammonia (R00220, EC 4.3.1.19). Catalysed by threonine dehydratase: ilvA.
(S)-1-Pyrroline-5-carboxylate => L-Proline. L-Proline + NAD+ <=> (S)-1-Pyrroline-5-carboxylate + NADH + H+ (R01248, EC 1.5.1.2). Catalysed by pyrroline-5-carboxylate reductase: proC.
O-Phospho-L-serine => L-Cysteine. O-Phospho-L-serine + Hydrogen sulfide <=> L-Cysteine + Orthophosphate (R07274, EC 2.5.1.47). Catalysed by cysteine synthase: cysK.
L-Histidinol => L-Histidine. L-Histidinol + 2 NAD+ + H2O <=> L-Histidine + 2 NADH + 2 H+ (R01158, EC 1.1.1.23). Catalysed by histidinol dehydrogenase: hisD.
L-Leucine <=> 4-Methyl-2-oxopentanoate. L-Leucine + 2-Oxoglutarate <=> 4-Methyl-2-oxopentanoate + L-Glutamate (R01090, EC 2.6.1.42). Catalysed by branched-chain amino acid aminotransferase: ilvE.

Modules complete in this genome
Lysine biosynthesis, DAP aminotransferase pathway, aspartate => lysine (M00527)
Valine/isoleucine biosynthesis, pyruvate => valine / 2-oxobutanoate => isoleucine (M00019)
Cysteine biosynthesis, serine => cysteine (M00021)
Tryptophan biosynthesis, chorismate => tryptophan (M00023)
Ornithine biosynthesis, glutamate => ornithine (M00028)
Ectoine biosynthesis, aspartate => ectoine (M00033)
Citrate cycle, first carbon oxidation, oxaloacetate => 2-oxoglutarate (M00010)
Pentose phosphate pathway, non-oxidative phase, fructose-6P => ribose-5P (M00007)
Proline biosynthesis, glutamate => proline (M00015)
Isoleucine biosynthesis, threonine => 2-oxobutanoate => isoleucine (M00570)
Leucine biosynthesis, 2-oxoisovalerate => 2-oxoisocaproate (M00432)
